One subsystem of AGORA2 Pseudomonas aeruginosa 9BR, a genome-scale metabolic model of Pseudomonas aeruginosa 9BR, version 2.01: 4 reactions and 6 genes.
Reactions are grouped by the subsystem they have in other AGORA2 strains.

1. GTP Cyclohydrolase I, EC 3.5.4.16
   GTP + H2O -> 7,8-dihydroneopterin 3-triphosphate(4-) + Formate + H+  (cytoplasm)
   Genes: 1051005.3.1824_1.peg or 1051005.3.3958_1.peg or 1051005.3.6338_2.peg

2. Tetrahydrobiopterin-4A-Carbinolamine Dehydratase
   4a-hydroxytetrahydrobiopterin -> 6,7-dihydrobiopterin + H2O  (cytoplasm)
   Genes: WP_003085898.1 or GW5_RS0104745

3. 6, 7-Dihydropteridine Reductase, EC 1.5.1.34
   6,7-dihydrobiopterin + H+ + NADH -> NAD+ + 5,6,7,8-tetrahydrobiopterin  (cytoplasm)
   Genes: GW5_RS0130070

4. NADPH:6, 7-Dihydropteridine Oxidoreductase Ec:1.5.1.34
   6,7-dihydrobiopterin + H+ + NADPH -> NADP+ + 5,6,7,8-tetrahydrobiopterin  (cytoplasm)
   Genes: GW5_RS0130070

Subsystem: Tetrahydrobiopterin metabolism